Phosphatidylethanolamine Biosynthesis PE(20:2(11Z,14Z)/20:5(5Z,8Z,11Z,14Z,17Z)) (SMP0087800, PW088819)

Organism: Rattus norvegicus
Category: Metabolite Pathway / Metabolic

Reactions and transport:
1. PC(20:2(11Z,14Z)/20:5(5Z,8Z,11Z,14Z,17Z)) + L-Serine => Choline + PS(20:2(11Z,14Z)/20:5(5Z,8Z,11Z,14Z,17Z)); enzyme: Phosphatidylserine synthase 1 (Ptdss1); EC 2.7.8.-
2. Transport: PS(20:2(11Z,14Z)/20:5(5Z,8Z,11Z,14Z,17Z)) [Endoplasmic Reticulum Membrane] => PS(20:2(11Z,14Z)/20:5(5Z,8Z,11Z,14Z,17Z)) [Mitochondrial Inner Membrane]
3. PS(20:2(11Z,14Z)/20:5(5Z,8Z,11Z,14Z,17Z)) => Carbon dioxide + PE(20:2(11Z,14Z)/20:5(5Z,8Z,11Z,14Z,17Z)); enzyme: Phosphatidylserine decarboxylase proenzyme, mitochondrial (Pisd)
4. Transport: PE(20:2(11Z,14Z)/20:5(5Z,8Z,11Z,14Z,17Z)) [Endoplasmic Reticulum Membrane] => PE(20:2(11Z,14Z)/20:5(5Z,8Z,11Z,14Z,17Z)) [Mitochondrial Inner Membrane]
5. Ethanolamine + Adenosine triphosphate => Adenosine diphosphate + Hydrogen Ion + O-Phosphoethanolamine; enzyme: Choline/ethanolamine kinase (Chka); EC 2.7.1.82
6. Cytidine triphosphate + O-Phosphoethanolamine => CDP-Ethanolamine + Pyrophosphate; enzyme: Ethanolamine-phosphate cytidylyltransferase (Pcyt2); EC 2.7.7.14
7. CDP-Ethanolamine + DG(20:2(11Z,14Z)/20:5(5Z,8Z,11Z,14Z,17Z)/0:0) => Cytidine monophosphate + PE(20:2(11Z,14Z)/20:5(5Z,8Z,11Z,14Z,17Z)); enzyme: Cholinephosphotransferase 1 (Chpt1)

Linked pathways:
Phosphatidylcholine Biosynthesis via PC(20:2(11Z,14Z)/20:5(5Z,8Z,11Z,14Z,17Z))

Proteins:
Phosphatidylserine decarboxylase proenzyme, mitochondrial (Pisd, D3ZAW2); Phosphatidylserine synthase 1 (Ptdss1, Q5PQL5); Ethanolamine-phosphate cytidylyltransferase (Pcyt2, O88637); Choline kinase alpha (Chka, Q01134); Cholinephosphotransferase 1 (Chpt1, Q66H21)

Metabolites:
Adenosine diphosphate; Adenosine triphosphate; CDP-Ethanolamine; Carbon dioxide; Choline; Cytidine monophosphate; Cytidine triphosphate; DG(20:2(11Z,14Z)/20:5(5Z,8Z,11Z,14Z,17Z)/0:0); Ethanolamine; Hydrogen Ion; L-Serine; O-Phosphoethanolamine; PC(20:2(11Z,14Z)/20:5(5Z,8Z,11Z,14Z,17Z)); PE(20:2(11Z,14Z)/20:5(5Z,8Z,11Z,14Z,17Z)); PS(20:2(11Z,14Z)/20:5(5Z,8Z,11Z,14Z,17Z)); Pyrophosphate

Summary:
Phosphatidylethanolamines (PE) are a class of phospholipids that incorporate a phosphoric acid headgroup into a diacylglycerol backbone. They are the second most abundant phospholipid in eukaryotic cell membranes, and contrary to phosphatidylcholine, it is concentrated with phosphatidylserine in the cell membrane's inner leaflet. In the visualization, all enzymes that are dark green in colour are membrane-localized. The first pathway synthesizes phosphatidylethanolamine from ethanolamine via the Kennedy pathway. First, the cytosol-localized enzyme choline/ethanolamine kinase catalyzes the conversion of choline into phosphocholine. Second, choline-phosphate cytidylyltransferase, localized to the endoplasmic reticulum membrane, catalyzes the conversion of phosphocholine to CDP-choline. Last, choline/ethanolaminephosphotransferase catalyzes phosphatidylcholine biosynthesis from CDP-choline. It requires either magnesium or manganese ions as cofactors. Phosphatidylethanolamine is also synthesized from phosphatidylserine at the mitochondrial inner membrane by phosphatidylserine decarboxylase. Phosphatidylserine, itself, is synthesized using a base-exchange reaction with phosphatidylcholine. This reaction is catalyzed by phosphatidylserine synthase which is located in the endoplasmic reticulum membrane.

References:
PMID 15057822, PMID 15632090, PMID 22673903, PMID 15489334, PMID 6862014, PMID 2618245